One subsystem of Path2Models BMID000000142346, a genome-scale metabolic model of Alteromonas macleodii ATCC 27126: 13 reactions and 14 genes.
The model assigns no subsystems; reactions are grouped by the KEGG pathway of their KEGG reaction, so a group may be only a fragment of its pathway. Arrows are two-way because the pipeline did not curate directions.

- (KDO)2-(lauroyl)-lipid IVA + holo-[acyl-carrier protein] <-> a dodecanoyl-[acp] + (KDO)2-lipid IVA in the intracellular. R05146 (EC 2.3.1.-), encoded by MASE_13285. KEGG R05146.
- H(+) + CMP + (KDO)2-lipid IVA <-> (KDO)-lipid IVA + CMP-3-deoxy-D-manno-octulosonate in the intracellular. CMP-3-deoxy-D-manno-oct-2-ulosonate:(KDO)-lipid IVA 3-deoxy-D-manno-oct-2-ulosonate transferase (EC 2.4.99.13), encoded by MASE_01455. KEGG R05074, R06285.
- H(+) + diphosphate(3-) + CMP-3-deoxy-D-manno-octulosonate <-> CTP(3-) + 3-deoxy-D-manno-octulosonate in the intracellular. CTP:3-deoxy-D-manno-octulosonate cytidylyltransferase (EC 2.7.7.38), encoded by MASE_09015 or MASE_16670. KEGG R03351.
- phosphate + 3-deoxy-D-manno-octulosonate <-> 8-phosphonato-3-deoxy-D-manno-oct-2-ulosonate(3-) + H2O in the intracellular. 3-Deoxy-D-manno-octulosonate-8-phosphate 8-phosphohydrolase (EC 3.1.3.45), encoded by MASE_03385. KEGG R03350.
- D-arabinose 5-phosphate + H2O + phosphoenolpyruvate <-> 8-phosphonato-3-deoxy-D-manno-oct-2-ulosonate(3-) + phosphate in the intracellular. phosphoenolpyruvate:D-arabinose-5-phosphate C-(1-carboxyvinyl)transferase (phosphate-hydrolysing, 2-carboxy-2-oxoethyl-forming) (EC 2.5.1.55, 4.1.2.16), encoded by MASE_06900 or MASE_16665. KEGG R03254.
- H(+) + (KDO)-lipid IVA + CMP <-> lipid IVA(4-) + CMP-3-deoxy-D-manno-octulosonate in the intracellular. CMP-3-deoxy-D-manno-oct-2-ulosonate:lipid IVA 3-deoxy-D-manno-oct-2-ulosonate transferase (EC 2.4.99.12), encoded by MASE_01455. KEGG R04658.
- H(+) + lipid IVA(4-) + ADP <-> lipid A disaccharide + ATP in the intracellular. ATP:2,3,2',3'-tetrakis(3-hydroxytetradecanoyl)-D-glucosaminyl-beta-D-1,6-glucosaminyl-alpha-phosphate 4-O'-phosphotransferase (EC 2.7.1.130), encoded by MASE_09005. KEGG R04657.
- H(+) + lipid A disaccharide + UDP <-> UDP-2,3-bis(3-hydroxytetradecanoyl)-D-glucosamine(2-) + lipid X(2-) in the intracellular. UDP-2,3-bis(3-hydroxytetradecanoyl)glucosamine:2,3-bis-(3-hydroxytetradecanoyl)-alpha-D-glucosaminyl-1-phosphate 2,3-bis(3-hydroxytetradecanoyl)-glucosaminyltransferase (EC 2.4.1.182), encoded by MASE_04500. KEGG R04606.
- 2 H(+) + lipid X(2-) + UMP(2-) <-> UDP-2,3-bis(3-hydroxytetradecanoyl)-D-glucosamine(2-) + H2O in the intracellular. UDP-2,3-bis[(3R)-3-hydroxymyristoyl]-alpha-D-glucosamine 2,3-bis[(3R)-3-hydroxymyristoyl]-beta-D-glucosaminyl 1-phosphate phosphohydrolase (EC 3.6.1.54), encoded by MASE_11560. KEGG R04549.
- UDP-2,3-bis(3-hydroxytetradecanoyl)-D-glucosamine(2-) + holo-[acyl-carrier protein] <-> (3R)-3-Hydroxytetradecanoyl-[acyl-carrier protein] + UDP-3-O-[(3R)-3-hydroxytetradecanoyl]-D-glucosamine(1-) in the intracellular. (3R)-3-hydroxymyristoyl-[acyl-carrier protein]:UDP-3-O-[(3R)-3-hydroxymyristoyl]-alpha-D-glucosamine N-acetyltransferase (EC 2.3.1.191), encoded by MASE_12440. KEGG R04550.
- UDP-3-O-[(3R)-3-hydroxytetradecanoyl]-N-acetyl-alpha-D-glucosamine + holo-[acyl-carrier protein] <-> (3R)-3-Hydroxytetradecanoyl-[acyl-carrier protein] + UDP-N-acetyl-alpha-D-glucosamine(2-) in the intracellular. (R)-3-Hydroxytetradecanoly-[acyl-carrier-protein]:UDP-N-acetyl-glucosamine 3-O-(3-hydroxytetradecanoyl)transferase (EC 2.3.1.129), encoded by MASE_04495. KEGG R04567.
- H2O + UDP-3-O-[(3R)-3-hydroxytetradecanoyl]-N-acetyl-alpha-D-glucosamine <-> UDP-3-O-[(3R)-3-hydroxytetradecanoyl]-D-glucosamine(1-) + acetate in the intracellular. UDP-3-O-[(3R)-3-hydroxymyristoyl]-N-acetylglucosamine amidohydrolase (EC 3.5.1.108), encoded by MASE_14160. KEGG R04587.
- H(+) + 4-phospho-(KDO)-lipid IVA + ADP <-> (KDO)-lipid IVA + ATP in the intracellular. ATP:(KDO)-lipid IVA 3-deoxy-alpha-D-manno-oct-2-ulopyranose 4-phosphotransferase (EC 2.7.1.166), encoded by MASE_00280. KEGG R09767.

Genes: MASE_09015, MASE_16670, MASE_03385, MASE_09005, MASE_04500, MASE_13285, MASE_01455, MASE_11560, MASE_06900, MASE_16665, MASE_12440, MASE_14160, MASE_04495, MASE_00280

Subsystem: Lipopolysaccharide biosynthesis